gamma-resorcylate degradation II in an organism or community that the file does not name
Subsystem of MGYG000313261.gff (ParkinsonLab/ChickenGIT_modeling), a genome-scale metabolic model of an organism or community that the file does not name. It holds 3 reactions and 1 gene.

1. 3-oxoadipate:NAD+ oxidoreductase (rxn02141_c0), EC 1.3.1.32
   H+ + NADH + Maleylacetate → NAD + 3-Oxoadipate  (cytosol)
   Genes: MGYG000313261_28_11378_9951
   KEGG R02988; MetaNetX MNXR107871

2. 3-oxoadipate:NADP+ oxidoreductase (rxn02142_c0), EC 1.3.1.32
   H+ + NADPH + Maleylacetate → NADP + 3-Oxoadipate  (cytosol)
   Genes: MGYG000313261_28_11378_9951
   KEGG R02989; MetaNetX MNXR107872

3. maleylacetate reductase (rxn16086_c0), EC 1.3.1.32
   H+ + NADH + 5-Methylmaleylacetate → NAD + 2-Methyl-3-oxoadipate  (cytosol)
   Genes: MGYG000313261_28_11378_9951